Valine, leucine and isoleucine degradation in an organism or community that the file does not name
Subsystem of C_difficile (behzadk/ParaGEM), a genome-scale metabolic model of an organism or community that the file does not name. It holds 3 reactions and 2 genes.
The model file names no subsystems; reactions are grouped by the subsystem or pathway that their identifiers have in BiGG, VMH, KEGG or MetaCyc, so a group may be only a fragment of its pathway.

reaction | equation | compartment | EC | gene rule | PMID
ECOAH9ir: 2 Methylprop 2 enoyl CoA  2 Methylbut 2 enoyl CoA | H2O + Trans-2-Methylbut-2-enoyl-CoA <=> (S)-3-Hydroxy-2-methylbutyryl-CoA | cytosol | 4.2.1.17 | CAJ67634_1 | -
HACD9: 3 hydroxyacyl CoA dehydrogenase  2 Methylacetoacetyl CoA | NAD+ + (S)-3-Hydroxy-2-methylbutyryl-CoA <=> H+ + NADH + 2-Methyl-3-acetoacetyl-CoA | cytosol | 1.1.1.35 | - | -
MACCOAT: 2-Methylacetyl-CoA thiolase | CoA + 2-Methyl-3-acetoacetyl-CoA => Acetyl-CoA + Propanoyl-CoA | cytosol | 2.3.1.9 | CAJ69562_1 | -